One subsystem of bin5.mdl (vicru93/Community-scale-metabolic-modelling-in-AD), a genome-scale metabolic model of an organism or community that the file does not name: 7 reactions and 26 genes.
The model file names no subsystems; reactions are grouped by the subsystem or pathway that their identifiers have in BiGG, VMH, KEGG or MetaCyc, so a group may be only a fragment of its pathway.

1. glycerone-phosphate phosphate-lyase (methylglyoxal-forming), EC 4.2.3.3
   Glycerone-phosphate -> Phosphate + 2-Oxopropanal  (cytosol)
   Genes: f_Oscillospiraceae_g_s_.CDS.613 and f_Oscillospiraceae_g_s_.CDS.613_mRNA and f_Oscillospiraceae_g_s_.CDS.445_mRNA and f_Oscillospiraceae_g_s_.CDS.445

2. Propane-1,2-diol:NAD+ oxidoreductase, EC 1.1.1.77
   NAD + 1,2-Propanediol <-> NADH + H+ + L-Lactaldehyde  (cytosol)
   Genes: f_Oscillospiraceae_g_s_.CDS.2407_mRNA and f_Oscillospiraceae_g_s_.CDS.2407

3. Propane-1,3-diol:NAD+ 1-oxidoreductase, EC 1.1.1.202, 1.1.1.1
   NADH + H+ + Propanal <-> NAD + Optal  (cytosol)
   Genes: f_Oscillospiraceae_g_s_.CDS.1364 and f_Oscillospiraceae_g_s_.CDS.1364_mRNA

4. Acetoacetyl-CoA:acetate CoA-transferase, EC 2.8.3.-, 2.8.3.8
   Acetate + Acetoacetyl-CoA -> Acetyl-CoA + Acetoacetate  (cytosol)
   Genes: f_Oscillospiraceae_g_s_.CDS.1091_mRNA and f_Oscillospiraceae_g_s_.CDS.1091

5. 2-oxobutanoate:ferredoxin 2-oxidoreductase (CoA-propanoylating), EC 1.2.7.1, 1.2.7.2
   CoA + 2-Oxobutyrate + 2 Oxidizedferredoxin -> CO2 + H+ + Propionyl-CoA + 2 Reducedferredoxin  (cytosol)
   Genes: (f_Oscillospiraceae_g_s_.CDS.1855_mRNA and f_Oscillospiraceae_g_s_.CDS.1271_mRNA and f_Oscillospiraceae_g_s_.CDS.1271 and f_Oscillospiraceae_g_s_.CDS.817 and f_Oscillospiraceae_g_s_.CDS.1855 and f_Oscillospiraceae_g_s_.CDS.817_mRNA) or (f_Oscillospiraceae_g_s_.CDS.385 and f_Oscillospiraceae_g_s_.CDS.382 and f_Oscillospiraceae_g_s_.CDS.384_mRNA and f_Oscillospiraceae_g_s_.CDS.383_mRNA and f_Oscillospiraceae_g_s_.CDS.385_mRNA and f_Oscillospiraceae_g_s_.CDS.383 and f_Oscillospiraceae_g_s_.CDS.382_mRNA and f_Oscillospiraceae_g_s_.CDS.384)

6. propanoyl-CoA:phosphate propanoyltransferase, EC 2.3.1.8, 2.3.1.-, 2.3.1.222
   Phosphate + Propionyl-CoA <-> CoA + Propionyl phosphate  (cytosol)
   Genes: f_Oscillospiraceae_g_s_.CDS.436 and f_Oscillospiraceae_g_s_.CDS.436_mRNA

7. 1-aminocyclopropane-1-carboxylate aminohydrolase (isomerizing), EC 4.1.99.4, 3.5.99.7
   NH3 + 2-Oxobutyrate -> 1-Aminocyclopropane-1-carboxylate + H2O  (cytosol)

Genes: f_Oscillospiraceae_g_s_.CDS.613, f_Oscillospiraceae_g_s_.CDS.613_mRNA, f_Oscillospiraceae_g_s_.CDS.445_mRNA, f_Oscillospiraceae_g_s_.CDS.445, f_Oscillospiraceae_g_s_.CDS.436, f_Oscillospiraceae_g_s_.CDS.436_mRNA, f_Oscillospiraceae_g_s_.CDS.2407_mRNA, f_Oscillospiraceae_g_s_.CDS.2407, f_Oscillospiraceae_g_s_.CDS.1364, f_Oscillospiraceae_g_s_.CDS.1364_mRNA, f_Oscillospiraceae_g_s_.CDS.1091_mRNA, f_Oscillospiraceae_g_s_.CDS.1091, f_Oscillospiraceae_g_s_.CDS.1855_mRNA, f_Oscillospiraceae_g_s_.CDS.1271_mRNA, f_Oscillospiraceae_g_s_.CDS.1271, f_Oscillospiraceae_g_s_.CDS.817, f_Oscillospiraceae_g_s_.CDS.1855, f_Oscillospiraceae_g_s_.CDS.817_mRNA, f_Oscillospiraceae_g_s_.CDS.385, f_Oscillospiraceae_g_s_.CDS.382, f_Oscillospiraceae_g_s_.CDS.384_mRNA, f_Oscillospiraceae_g_s_.CDS.383_mRNA, f_Oscillospiraceae_g_s_.CDS.385_mRNA, f_Oscillospiraceae_g_s_.CDS.383, f_Oscillospiraceae_g_s_.CDS.382_mRNA, f_Oscillospiraceae_g_s_.CDS.384

Subsystem: Propanoate metabolism